A KEGG organism pathway
Organism: Stenotrophomonas sp. MYb57 (Prokaryotes > Bacteria > other Gammaproteobacteria > Stenotrophomonas)
Derived from the reference map by orthology, which does not show that the pathway is active here.

[Reaction sequence 1]
1) L-Glutamate => N-Acetyl-L-glutamate. Acetyl-CoA + L-Glutamate <=> CoA + N-Acetyl-L-glutamate (R00259, EC 2.3.1.1). Catalysed by bifunctional N-acetylglutamate synthase/kinase: CLM74_14455.
2) N-Acetyl-L-glutamate => N-Acetyl-L-glutamate 5-phosphate. ATP + N-Acetyl-L-glutamate <=> ADP + N-Acetyl-L-glutamate 5-phosphate (R02649, EC 2.7.2.8). Catalysed by bifunctional N-acetylglutamate synthase/kinase: CLM74_14455.
3) N-Acetyl-L-glutamate 5-phosphate => N-Acetyl-L-glutamate 5-semialdehyde. N-Acetyl-L-glutamate 5-semialdehyde + Orthophosphate + NADP+ <=> N-Acetyl-L-glutamate 5-phosphate + NADPH + H+ (R03443, EC 1.2.1.38). Catalysed by N-acetyl-gamma-glutamyl-phosphate reductase: CLM74_14445.
4) N-Acetyl-L-glutamate 5-semialdehyde => N-Acetylornithine. N-Acetylornithine + 2-Oxoglutarate <=> N-Acetyl-L-glutamate 5-semialdehyde + L-Glutamate (R02283, EC 2.6.1.11). Catalysed by acetylornithine/N-succinyldiaminopimelate aminotransferase: CLM74_17350.
5) N-Acetylornithine + Carbamoyl phosphate => N-Acetyl-L-citrulline. Carbamoyl phosphate + N-Acetylornithine <=> Orthophosphate + N-Acetyl-L-citrulline (R07245, EC 2.1.3.9). Catalysed by N-acetylornithine carbamoyltransferase: CLM74_14470.
6) N-Acetyl-L-citrulline => L-Citrulline. N-Acetyl-L-citrulline + H2O <=> Acetate + L-Citrulline (R09107, EC 3.5.1.16). Catalysed by acetylornithine deacetylase: CLM74_14460.
7) L-Citrulline + L-Aspartate => N-(L-Arginino)succinate. ATP + L-Citrulline + L-Aspartate <=> AMP + Diphosphate + N-(L-Arginino)succinate (R01954, EC 6.3.4.5). Catalysed by argininosuccinate synthase: CLM74_14465.
8) N-(L-Arginino)succinate => L-Arginine + Fumarate. N-(L-Arginino)succinate <=> Fumarate + L-Arginine (R01086, EC 4.3.2.1). Catalysed by argininosuccinate lyase: argH (CLM74_14440).

[Reaction sequence 2 (genes listed for only part of it)]
1) Ammonia => L-Glutamine. ATP + L-Glutamate + Ammonia <=> ADP + Orthophosphate + L-Glutamine (R00253, EC 6.3.1.2). Catalysed by glutamine synthetase: glnA (CLM74_00600), CLM74_07620.
2) L-Glutamine => Carbamoyl phosphate. 2 ATP + L-Glutamine + HCO3- + H2O <=> 2 ADP + Orthophosphate + L-Glutamate + Carbamoyl phosphate (R00575, EC 6.3.5.5). Catalysed by carbamoyl-phosphate synthase large subunit: carB (CLM74_10165); carbamoyl-phosphate synthase small subunit: CLM74_10155.
3) Carbamoyl phosphate => L-Citrulline. Reaction R01398. No gene is listed for this step.
4) L-Citrulline => N-(L-Arginino)succinate. Reaction R01954 (CLM74_14465), as in step 7 of reaction sequence 1.
5) N-(L-Arginino)succinate => L-Arginine. Reaction R01086 (argH), as in step 8 of reaction sequence 1.
6) L-Arginine => CO2 + Ammonia. Reaction R13308. No gene is listed for this step.

[Further reactions]
  N-Acetylornithine => L-Ornithine. N-Acetylornithine + H2O <=> Acetate + L-Ornithine (R00669, EC 3.5.1.16). Catalysed by acetylornithine deacetylase: CLM74_14460.
  L-Arginine => L-Ornithine + Urea. L-Arginine + H2O <=> L-Ornithine + Urea (R00551, EC 3.5.3.1). Catalysed by arginase: rocF (CLM74_01320).
  L-Glutamate <=> Ammonia. L-Glutamate + NAD+ + H2O <=> 2-Oxoglutarate + Ammonia + NADH + H+ (R00243, EC 1.4.1.2). Catalysed by glutamate dehydrogenase: CLM74_13845.
  L-Glutamine => Ammonia. L-Glutamine + H2O <=> L-Glutamate + Ammonia (R00256, EC 6.3.5.5). Catalysed by carbamoyl-phosphate synthase large subunit: carB; carbamoyl-phosphate synthase small subunit: CLM74_10155.
  2-Oxoglutarate => L-Glutamate. L-Alanine + 2-Oxoglutarate <=> Pyruvate + L-Glutamate (R00258, EC 2.6.1.2). Catalysed by alanine-synthesizing transaminase: CLM74_17725.

This pathway is Arginine biosynthesis - Stenotrophomonas sp. MYb57.
KEGG pathway stem00220
Class: Metabolism > Amino acid metabolism

[Modules complete in this genome]
  Ornithine biosynthesis, glutamate => ornithine (M00028)
  Arginine biosynthesis, glutamate => acetylcitrulline => arginine (M00845)
